One subsystem of Path2Models BMID000000142156, a genome-scale metabolic model of Salmonella paratyphi B (strain ATCC BAA-1250 / SPB7): 24 reactions and 35 genes.
The model assigns no subsystems; reactions are grouped by the KEGG pathway of their KEGG reaction, so a group may be only a fragment of its pathway. Arrows are two-way because the pipeline did not curate directions.

1. R03898, EC 4.2.1.35
   H2O + citraconate(2-) <-> D-erythro-3-methylmalate(2-)  (intracellular)
   Genes: SPAB_00140 or SPAB_00141 or SPAB_03270 or SPAB_03271

2. (2R,3S)-3-methylmalate:NAD+ oxidoreductase, EC 1.1.1.85, 1.1.1.n5
   NADH(2-) + CO(2) + 2-oxobutanoate <-> D-erythro-3-methylmalate(2-) + NAD(+)  (intracellular)
   Genes: SPAB_00142

3. 3-Isopropylmalate:NAD+ oxidoreductase, EC 1.1.1.85
   H(+) + NADH(2-) + (2S)-2-isopropyl-3-oxosuccinate(2-) <-> NAD(+) + (2R,3S)-3-isopropylmalate(2-)  (intracellular)
   Genes: SPAB_00142

4. 3-Isopropylmalate hydro-lyase, EC 4.2.1.33
   (2R,3S)-3-isopropylmalate(2-) <-> 2-isopropylmaleate(2-) + H2O  (intracellular)
   Genes: SPAB_00140 or SPAB_00141 or SPAB_03270 or SPAB_03271

5. 2-Isopropylmalate hydro-lyase, EC 4.2.1.33
   (2S)-2-isopropylmalate(2-) <-> 2-isopropylmaleate(2-) + H2O  (intracellular)
   Genes: SPAB_00140 or SPAB_00141 or SPAB_03270 or SPAB_03271 or MetaCyc_GH9O_139_MONOMER or MetaCyc_GH9O_140_MONOMER or MetaCyc_GH9O_3264_MONOMER

6. L-leucine:NAD+ oxidoreductase (deaminating), EC 1.4.1.9
   H(+) + NADH(2-) + NH4(+) + 4-methyl-2-oxopentanoate <-> L-leucine zwitterion + H2O + NAD(+)  (intracellular)
   Genes: SPAB_04848

7. L-Leucine:2-oxoglutarate aminotransferase, EC 2.6.1.42, 2.6.1.6, 2.6.1.67
   4-methyl-2-oxopentanoate + L-glutamate <-> L-leucine zwitterion + 2-oxoglutarate  (intracellular)
   Genes: SPAB_04848 or MetaCyc_GH9O_4838_MONOMER

8. L-Valine:2-oxoglutarate aminotransferase, EC 2.6.1.42, 2.6.1.6
   3-methyl-2-oxobutanoate + L-glutamate <-> L-valine zwitterion + 2-oxoglutarate  (intracellular)
   Genes: SPAB_04848 or SPAB_00645 or SPAB_04555 or MetaCyc_GH9O_4838_MONOMER

9. L-Isoleucine:2-oxoglutarate aminotransferase, EC 2.6.1.42, 2.6.1.67
   2-oxoglutarate + L-isoleucine zwitterion <-> (S)-3-methyl-2-oxovalerate + L-glutamate  (intracellular)
   Genes: SPAB_04848 or MetaCyc_GH9O_4838_MONOMER

10. (R)-2,3-Dihydroxy-3-methylpentanoate hydro-lyase, EC 4.2.1.9
   H2O + (S)-3-methyl-2-oxovalerate <-> (2R,3R)-2,3-dihydroxy-3-methylpentanoate  (intracellular)
   Genes: SPAB_04386 or SPAB_04849 or MetaCyc_GH9O_4839_MONOMER

11. (R)-2,3-Dihydroxy-3-methylpentanoate:NADP+ oxidoreductase (isomerizing), EC 1.1.1.86
   H(+) + (R)-3-hydroxy-3-methyl-2-oxopentanoate + NADPH <-> (2R,3R)-2,3-dihydroxy-3-methylpentanoate + NADP(+)  (intracellular)
   Genes: SPAB_04854

12. (R)-2,3-Dihydroxy-3-methylbutanoate:NADP+ oxidoreductase (isomerizing), EC 1.1.1.86
   H(+) + 3-hydroxy-3-methyl-2-oxobutanoate + NADPH <-> NADP(+) + 2,3-dihydroxy-3-methylbutanoate  (intracellular)
   Genes: SPAB_04854

13. 2,3-Dihydroxy-3-methylbutanoate hydro-lyase, EC 4.2.1.9
   2,3-dihydroxy-3-methylbutanoate <-> H2O + 3-methyl-2-oxobutanoate  (intracellular)
   Genes: SPAB_04386 or SPAB_04849 or MetaCyc_GH9O_4839_MONOMER

14. acetyl-CoA:3-methyl-2-oxobutanoate C-acetyltransferase (thioester-hydrolysing, carboxymethyl-forming), EC 2.3.3.13, 4.1.3.12
   H2O + acetyl-CoA(4-) + 3-methyl-2-oxobutanoate <-> H(+) + CoA + (2S)-2-isopropylmalate(2-)  (intracellular)
   Genes: SPAB_00143 or MetaCyc_GH9O_142_MONOMER

15. L-Valine:pyruvate aminotransferase, EC 2.6.1.66
   3-methyl-2-oxobutanoate + L-alanine zwitterion <-> L-valine zwitterion + pyruvate  (intracellular)
   Genes: SPAB_00645 or SPAB_04555 or SPAB_04848 or MetaCyc_GH9O_4544_MONOMER

16. pyruvate:2-oxobutanoate acetaldehydetransferase (decarboxylating), EC 2.2.1.6, 4.1.3.18
   H(+) + 2-oxobutanoate + pyruvate <-> (S)-2-hydroxy-2-ethyl-3-oxobutanoate + CO(2)  (intracellular)
   Genes: SPAB_00147 or SPAB_00148 or SPAB_04717 or SPAB_04719 or SPAB_04846 or SPAB_04847 or MetaCyc_GH9O_146_MONOMER or MetaCyc_GH9O_147_MONOMER or MetaCyc_GH9O_4707_MONOMER or MetaCyc_GH9O_4708_MONOMER or MetaCyc_GH9O_4836_MONOMER or MetaCyc_GH9O_4837_MONOMER

17. (S)-2-Aceto-2-hydroxybutanoate:NADP+ oxidoreductase (isomerizing), EC 1.1.1.86, 5.4.99.3
   (S)-2-hydroxy-2-ethyl-3-oxobutanoate <-> (R)-3-hydroxy-3-methyl-2-oxopentanoate  (intracellular)
   Genes: SPAB_04854

18. pyruvate:pyruvate acetaldehydetransferase (decarboxylating), EC 2.2.1.6, 4.1.3.18
   H(+) + 2 pyruvate <-> CO(2) + 2-acetyllactate  (intracellular)
   Genes: SPAB_00147 or SPAB_00148 or SPAB_04717 or SPAB_04719 or SPAB_04846 or SPAB_04847 or MetaCyc_GH9O_146_MONOMER or MetaCyc_GH9O_147_MONOMER or MetaCyc_GH9O_4707_MONOMER or MetaCyc_GH9O_4708_MONOMER or MetaCyc_GH9O_4836_MONOMER or MetaCyc_GH9O_4837_MONOMER

19. 2-Acetolactate methylmutase, EC 1.1.1.86, 5.4.99.3
   3-hydroxy-3-methyl-2-oxobutanoate <-> 2-acetyllactate  (intracellular)
   Genes: SPAB_04854

20. R01652, EC 1.1.1.85
   H(+) + (2S)-2-isopropyl-3-oxosuccinate(2-) <-> CO(2) + 4-methyl-2-oxopentanoate  (intracellular)
   Genes: SPAB_00142

21. L-Valine:NAD+ oxidoreductase(deaminating), EC 1.4.1.23, 1.4.1.9
   H(+) + NADH(2-) + NH4(+) + 3-methyl-2-oxobutanoate <-> L-valine zwitterion + H2O + NAD(+)  (intracellular)
   Genes: SPAB_00645 or SPAB_04555 or SPAB_04848

22. L-Isoleucine:NAD+ oxidoreductase(deaminating), EC 1.4.1.9
   H2O + L-isoleucine zwitterion + NAD(+) <-> H(+) + NADH(2-) + NH4(+) + (S)-3-methyl-2-oxovalerate  (intracellular)
   Genes: SPAB_04848

23. L-threonine ammonia-lyase (2-oxobutanoate-forming), EC 4.3.1.19
   NH4(+) + 2-oxobutanoate <-> L-threonine zwitterion  (intracellular)
   Genes: SPAB_04047 or SPAB_04850 or MetaCyc_GH9O_4037_MONOMER or MetaCyc_GH9O_4840_MONOMER

24. (R)-2-Methylmalate hydro-lyase, EC 4.2.1.35
   H2O + citraconate(2-) <-> D-citramalate(2-)  (intracellular)
   Genes: SPAB_00140 or SPAB_00141 or SPAB_03270 or SPAB_03271

Genes: SPAB_04047, SPAB_04850, MetaCyc_GH9O_4037_MONOMER, MetaCyc_GH9O_4840_MONOMER, SPAB_04848, SPAB_00645, SPAB_04555, MetaCyc_GH9O_4838_MONOMER, SPAB_00140, SPAB_00141, SPAB_03270, SPAB_03271, SPAB_00142, SPAB_04854, MetaCyc_GH9O_139_MONOMER, MetaCyc_GH9O_140_MONOMER, MetaCyc_GH9O_3264_MONOMER, SPAB_00143, MetaCyc_GH9O_142_MONOMER, MetaCyc_GH9O_4544_MONOMER, SPAB_04386, SPAB_04849, MetaCyc_GH9O_4839_MONOMER, SPAB_00147, SPAB_00148, SPAB_04717, SPAB_04719, SPAB_04846, SPAB_04847, MetaCyc_GH9O_146_MONOMER, MetaCyc_GH9O_147_MONOMER, MetaCyc_GH9O_4707_MONOMER, MetaCyc_GH9O_4708_MONOMER, MetaCyc_GH9O_4836_MONOMER, MetaCyc_GH9O_4837_MONOMER

Subsystem: Valine, leucine and isoleucine biosynthesis